Cardiolipin Biosynthesis CL(16:0/20:3(11Z,14Z,17Z)/18:2(9Z,12Z)/22:6(4Z,7Z,10Z,13Z,16Z,19Z)) (SMP0281599)

Organism: Mus musculus
Category: Metabolite Pathway / Metabolic

Summary:
Cardiolipin (CL) is an important component of the inner mitochondrial membrane where it constitutes about 20% of the total lipid composition. It is essential for the optimal function of numerous enzymes that are involved in mitochondrial energy metabolism (Wikipedia). Cardiolipin biosynthesis occurs mainly in the mitochondria, but there also exists an alternative synthesis route for CDP-diacylglycerol that takes place in the endoplasmic reticulum. This second route may supplement this pathway. All membrane-localized enzymes are coloured dark green in the image. First, dihydroxyacetone phosphate (or glycerone phosphate) from glycolysis is used by the cytosolic enzyme glycerol-3-phosphate dehydrogenase [NAD(+)] to synthesize sn-glycerol 3-phosphate. Second, the mitochondrial outer membrane enzyme glycerol-3-phosphate acyltransferase esterifies an acyl-group to the sn-1 position of sn-glycerol 3-phosphate to form 1-acyl-sn-glycerol 3-phosphate (lysophosphatidic acid or LPA). Third, the enzyme 1-acyl-sn-glycerol-3-phosphate acyltransferase converts LPA into phosphatidic acid (PA or 1,2-diacyl-sn-glycerol 3-phosphate) by esterifying an acyl-group to the sn-2 position of the glycerol backbone. PA is then transferred to the inner mitochondrial membrane to continue cardiolipin synthesis. Fourth, magnesium-dependent phosphatidate cytidylyltransferase catalyzes the conversion of PA into CDP-diacylglycerol. Fifth, CDP-diacylglycerol--glycerol-3-phosphate 3-phosphatidyltransferase synthesizes phosphatidylglycerophosphate (PGP). Sixth, phosphatidylglycerophosphatase and protein-tyrosine phosphatase dephosphorylates PGP to form phosphatidylglycerol (PG). Last, cardiolipin synthase catalyzes the synthesis of cardiolipin by transferring a phosphatidyl group from a second CDP-diacylglycerol to PG. It requires a divalent metal cation cofactor.

Proteins:
Glycerol-3-phosphate dehydrogenase [NAD(+)], cytoplasmic (Gpd1, P13707); Glycerol-3-phosphate dehydrogenase [NAD(+)], cytoplasmic (Gpd1, Q5DTS5); 1-Acyl-sn-glycerol-3-phosphate acyltransferase epsilon (Agpat5, Q9D1E8); 1-acyl-sn-glycerol-3-phosphate acyltransferase epsilon (Agpat5, Q8CGN6); Phosphatidate cytidylyltransferase 2 (Cds2, Q99L43); Phosphatidate cytidylyltransferase 2 (Cds2, Q6NSU1); CDP-diacylglycerol--glycerol-3-phosphate 3-phosphatidyltransferase, mitochondrial (Pgs1, Q8BHF7); CDP-diacylglycerol--glycerol-3-phosphate 3-phosphatidyltransferase, mitochondrial (Pgs1, Q8R4R7); Phosphatidylglycerophosphatase and protein-tyrosine phosphatase 1 (Ptpmt1, Q66GT5); Phosphatidylglycerophosphatase and protein-tyrosine phosphatase 1 (Ptpmt1, Q9D622); Glycerol-3-phosphate acyltransferase; Cardiolipin synthase

Genes in the diagram:
Gpam, Crls1

Metabolites:
CDP-DG(18:2(9Z,12Z)/22:6(4Z,7Z,10Z,13Z,16Z,19Z)); Coenzyme A; Cytidine monophosphate; Cytidine triphosphate; Dihydroxyacetone phosphate; Eicosatrienoyl-CoA; Glycerol 3-phosphate; Hydrogen Ion; LysoPA(16:0/0:0); NAD; NADH; PG(16:0/16:0); Phosphate; Pyrophosphate; Water

Reactions among these elements:
1. Dihydroxyacetone phosphate + NADH => Glycerol 3-phosphate + NAD; catalyst: Glycerol-3-phosphate dehydrogenase [NAD(+)], cytoplasmic (Gpd1)

References:
PMID 3027100, PMID 3755721, PMID 3015943, PMID 1721057, PMID 16682971, PMID 16141072